Cell Envelope Biosynthesis in Neisseria meningitidis MC58
Subsystem of EMBL GEMs Neisseria meningitidis MC58, a genome-scale metabolic model of Neisseria meningitidis MC58. It holds 119 reactions and 33 genes.
The model file names no subsystems; reactions are grouped by the subsystem or pathway that their identifiers have in BiGG, VMH, KEGG or MetaCyc, so a group may be only a fragment of its pathway.

reaction | equation | compartment | EC | gene rule | PMID
3-oxoacyl-[acyl-carrier-protein] reductase (n-C4:0) | Acetoacetyl-ACP + H+ + NADPH <-> (3R)-3-Hydroxyacyl-[acyl-carrier protein] + NADP+ | cytosol | 1.1.1.100 | NP_274915.1 | -
3-hydroxyacyl-[acyl-carrier-protein] dehydratase (n-C4:0) | (3R)-3-Hydroxyacyl-[acyl-carrier protein] -> But-2-enoyl-[acyl-carrier protein] + H2O | cytosol | 4.2.1.58 | NP_273237.1 | -
Enoyl-[acyl-carrier-protein] reductase (NADH) (n-C4:0) | But-2-enoyl-[acyl-carrier protein] + H+ + NADH -> Butyryl-ACP (n-C4:0ACP) + NAD+ | cytosol | 2.3.1.- | NP_273385.1 | -
3-oxoacyl-[acyl-carrier-protein] synthase (n-C6:0) | Butyryl-ACP (n-C4:0ACP) + H+ + Malonyl-[acyl-carrier protein] -> 3-Oxohexanoyl-[acyl-carrier protein] + Acyl carrier protein + CO2 | cytosol | 2.3.1.86 | NP_273276.1 or NP_274707.1 or NP_274910.1 | -
3-oxoacyl-[acyl-carrier-protein] reductase (n-C6:0) | 3-Oxohexanoyl-[acyl-carrier protein] + H+ + NADPH <-> (R)-3-Hydroxyhexanoyl-[acyl-carrier protein] + NADP+ | cytosol | 2.3.1.86 | NP_274915.1 | -
3-hydroxyacyl-[acyl-carrier-protein] dehydratase (n-C6:0) | (R)-3-Hydroxyhexanoyl-[acyl-carrier protein] -> H2O + Trans-Hex-2-enoyl-[acyl-carrier protein] | cytosol | 4.2.1.59 | NP_273237.1 | -
Enoyl-[acyl-carrier-protein] reductase (NADH) (n-C6:0) | H+ + NADH + Trans-Hex-2-enoyl-[acyl-carrier protein] -> Hexanoyl-ACP (n-C6:0ACP) + NAD+ | cytosol | 2.3.1.- | NP_273385.1 | -
3-oxoacyl-[acyl-carrier-protein] synthase (n-C8:0) | H+ + Hexanoyl-ACP (n-C6:0ACP) + Malonyl-[acyl-carrier protein] -> 3-Oxooctanoyl-[acyl-carrier protein] + Acyl carrier protein + CO2 | cytosol | 2.3.1.86 | NP_273276.1 or NP_274707.1 or NP_274910.1 | -
3-oxoacyl-[acyl-carrier-protein] reductase (n-C8:0) | 3-Oxooctanoyl-[acyl-carrier protein] + H+ + NADPH <-> (R)-3-Hydroxyoctanoyl-[acyl-carrier protein] + NADP+ | cytosol | 2.3.1.86 | NP_274915.1 | -
3-hydroxyacyl-[acyl-carrier-protein] dehydratase (n-C8:0) | (R)-3-Hydroxyoctanoyl-[acyl-carrier protein] -> H2O + Trans-Oct-2-enoyl-[acyl-carrier protein] | cytosol | 4.2.1.59 | NP_273237.1 | -
Enoyl-[acyl-carrier-protein] reductase (NADH) (n-C8:0) | H+ + NADH + Trans-Oct-2-enoyl-[acyl-carrier protein] -> NAD+ + Octanoyl-ACP (n-C8:0ACP) | cytosol | 2.3.1.- | NP_273385.1 | -
3-oxoacyl-[acyl-carrier-protein] synthase (n-C10:0) | H+ + Malonyl-[acyl-carrier protein] + Octanoyl-ACP (n-C8:0ACP) -> 3-Oxodecanoyl-[acyl-carrier protein] + Acyl carrier protein + CO2 | cytosol | 2.3.1.86 | NP_273276.1 or NP_274707.1 or NP_274910.1 | -
3-oxoacyl-[acyl-carrier-protein] reductase (n-C10:0) | 3-Oxodecanoyl-[acyl-carrier protein] + H+ + NADPH <-> (R)-3-Hydroxydecanoyl-[acyl-carrier protein] + NADP+ | cytosol | 2.3.1.86 | NP_274915.1 | -
3-hydroxyacyl-[acyl-carrier-protein] dehydratase (n-C10:0) | (R)-3-Hydroxydecanoyl-[acyl-carrier protein] -> H2O + Trans-Dec-2-enoyl-[acyl-carrier protein] | cytosol | 4.2.1.59 | NP_273237.1 | -
Enoyl-[acyl-carrier-protein] reductase (NADH) (n-C10:0) | H+ + NADH + Trans-Dec-2-enoyl-[acyl-carrier protein] -> Decanoyl-ACP (n-C10:0ACP) + NAD+ | cytosol | 2.3.1.- | NP_273385.1 | -
3-oxoacyl-[acyl-carrier-protein] synthase (n-C12:0) | Decanoyl-ACP (n-C10:0ACP) + H+ + Malonyl-[acyl-carrier protein] -> 3-Oxododecanoyl-[acyl-carrier protein] + Acyl carrier protein + CO2 | cytosol | 2.3.1.86 | NP_273276.1 or NP_274707.1 or NP_274910.1 | -
3-oxoacyl-[acyl-carrier-protein] reductase (n-C12:0) | 3-Oxododecanoyl-[acyl-carrier protein] + H+ + NADPH <-> (R)-3-Hydroxydodecanoyl-[acyl-carrier protein] + NADP+ | cytosol | 2.3.1.86 | NP_274915.1 | -
3-hydroxyacyl-[acyl-carrier-protein] dehydratase (n-C12:0) | (R)-3-Hydroxydodecanoyl-[acyl-carrier protein] -> H2O + Trans-Dodec-2-enoyl-[acyl-carrier protein] | cytosol | 4.2.1.59 | NP_273237.1 | -
Enoyl-[acyl-carrier-protein] reductase (NADH) (n-C12:0) | H+ + NADH + Trans-Dodec-2-enoyl-[acyl-carrier protein] -> Dodecanoyl-ACP (n-C12:0ACP) + NAD+ | cytosol | 2.3.1.- | NP_273385.1 | -
3-oxoacyl-[acyl-carrier-protein] synthase (n-C14:0) | Dodecanoyl-ACP (n-C12:0ACP) + H+ + Malonyl-[acyl-carrier protein] -> 3-Oxotetradecanoyl-[acyl-carrier protein] + Acyl carrier protein + CO2 | cytosol | 2.3.1.86 | NP_273276.1 or NP_274707.1 or NP_274910.1 | -
3-oxoacyl-[acyl-carrier-protein] reductase (n-C14:0) | 3-Oxotetradecanoyl-[acyl-carrier protein] + H+ + NADPH <-> (R)-3-Hydroxytetradecanoyl-[acyl-carrier protein] + NADP+ | cytosol | 2.3.1.86 | NP_274915.1 | -
3-hydroxyacyl-[acyl-carrier-protein] dehydratase (n-C14:0) | (R)-3-Hydroxytetradecanoyl-[acyl-carrier protein] -> H2O + Trans-Tetradec-2-enoyl-[acyl-carrier protein] | cytosol | 4.2.1.59 | NP_273237.1 | -
Enoyl-[acyl-carrier-protein] reductase (NADH) (n-C14:0) | H+ + NADH + Trans-Tetradec-2-enoyl-[acyl-carrier protein] -> Myristoyl-ACP (n-C14:0ACP) + NAD+ | cytosol | 2.3.1.- | NP_273385.1 | -
3-oxoacyl-[acyl-carrier-protein] synthase (n-C16:0) | H+ + Malonyl-[acyl-carrier protein] + Myristoyl-ACP (n-C14:0ACP) -> 3-Oxohexadecanoyl-[acyl-carrier protein] + Acyl carrier protein + CO2 | cytosol | 2.3.1.86 | NP_273276.1 or NP_274707.1 or NP_274910.1 | -
3-oxoacyl-[acyl-carrier-protein] reductase (n-C16:0) | 3-Oxohexadecanoyl-[acyl-carrier protein] + H+ + NADPH <-> R-3-hydroxypalmitoyl-[acyl-carrier protein] + NADP+ | cytosol | 2.3.1.86 | NP_274915.1 | -
3-hydroxyacyl-[acyl-carrier-protein] dehydratase (n-C16:0) | R-3-hydroxypalmitoyl-[acyl-carrier protein] -> H2O + Trans-Hexadec-2-enoyl-[acyl-carrier protein] | cytosol | 4.2.1.59 | NP_273237.1 | -
Enoyl-[acyl-carrier-protein] reductase (NADH) (n-C16:0) | H+ + NADH + Trans-Hexadec-2-enoyl-[acyl-carrier protein] -> NAD+ + Palmitoyl-ACP (n-C16:0ACP) | cytosol | 1.3.1.9 | NP_273385.1 | -
3-oxoacyl-[acyl-carrier-protein] synthase (n-C18:0) | H+ + Malonyl-[acyl-carrier protein] + Palmitoyl-ACP (n-C16:0ACP) -> 3-Oxooctadecanoyl-[acyl-carrier protein] + Acyl carrier protein + CO2 | cytosol | 2.3.1.41 | NP_273276.1 or NP_274707.1 or NP_274910.1 | -
3-oxoacyl-[acyl-carrier-protein] reductase (n-C18:0) | 3-Oxooctadecanoyl-[acyl-carrier protein] + H+ + NADPH <-> (R)-3-Hydroxyoctadecanoyl-[acyl-carrier protein] + NADP+ | cytosol | 1.1.1.100 | NP_274915.1 | -
3-hydroxyacyl-[acyl-carrier-protein] dehydratase (n-C18:0) | (R)-3-Hydroxyoctadecanoyl-[acyl-carrier protein] -> H2O + Trans-octadec-2-enoyl-[acyl-carrier protein] | cytosol | 4.2.1.61 | NP_273237.1 | -
Enoyl-[acyl-carrier-protein] reductase (NADH) (n-C18:0) | H+ + NADH + Trans-octadec-2-enoyl-[acyl-carrier protein] -> NAD+ + Octadecanoyl-ACP (n-C18:0ACP) | cytosol | 1.3.1.9 | NP_273385.1 | -
Enoyl-[acyl-carrier-protein] reductase (NADPH) (n-C18:0) | H+ + NADPH + Trans-octadec-2-enoyl-[acyl-carrier protein] -> NADP+ + Octadecanoyl-ACP (n-C18:0ACP) | cytosol | 1.3.1.10 | NP_273385.1 | -
Acyl-[acyl-carrier-protein] synthetase (n-C14:0) | Acyl carrier protein + ATP + Tetradecanoate (n-C14:0) -> AMP + Myristoyl-ACP (n-C14:0ACP) + Diphosphate | cytosol | 6.2.1.20 | NP_274523.1 | -
Acyl-[acyl-carrier-protein] synthetase  (n-C14:1) | Acyl carrier protein + ATP + Tetradecenoate (n-C14:1) -> AMP + Diphosphate + Cis-tetradec-7-enoyl-[acyl-carrier protein] (n-C14:1) | cytosol | 6.2.1.20 | NP_274523.1 | -
3-oxoacyl-[acyl-carrier-protein] synthase (n-C16:1) | H+ + Malonyl-[acyl-carrier protein] + Cis-tetradec-7-enoyl-[acyl-carrier protein] (n-C14:1) -> 3-oxo-cis-palm-9-eoyl-[acyl-carrier protein] + Acyl carrier protein + CO2 | cytosol | 2.3.1.41 | NP_273276.1 or NP_274707.1 or NP_274910.1 | -
3-oxoacyl-[acyl-carrier-protein] reductase (n-C16:1) | 3-oxo-cis-palm-9-eoyl-[acyl-carrier protein] + H+ + NADPH -> (R)-3-hydroxy-cis-palm-9-eoyl-[acyl-carrier protein] + NADP+ | cytosol | 1.1.1.100 | NP_274915.1 | -
3-hydroxyacyl-[acyl-carrier-protein] dehydratase (n-C16:1) | (R)-3-hydroxy-cis-palm-9-eoyl-[acyl-carrier protein] -> H2O + Trans-3-cis-9-palmitoleoyl-[acyl-carrier protein] | cytosol | 4.2.1.61 | NP_273237.1 | -
Enoyl-[acyl-carrier-protein] reductase (NADH) (n-C16:1) | H+ + NADH + Trans-3-cis-9-palmitoleoyl-[acyl-carrier protein] -> Cis-hexadec-9-enoyl-[acyl-carrier protein] (n-C16:1) + NAD+ | cytosol | 1.3.1.9 | NP_273385.1 | -
3-oxoacyl-[acyl-carrier-protein] synthase (n-C18:1) | H+ + Cis-hexadec-9-enoyl-[acyl-carrier protein] (n-C16:1) + Malonyl-[acyl-carrier protein] -> 3-oxo-cis-vacc-11-enoyl-[acyl-carrier protein] + Acyl carrier protein + CO2 | cytosol | 2.3.1.179 | NP_273276.1 or NP_274707.1 or NP_274910.1 | -
3-oxoacyl-[acyl-carrier-protein] reductase (n-C18:1) | 3-oxo-cis-vacc-11-enoyl-[acyl-carrier protein] + H+ + NADPH -> (R)-3-hydroxy-cis-vacc-11-enoyl-[acyl-carrier protein] + NADP+ | cytosol | 1.1.1.100 | NP_274915.1 | -
3-hydroxyacyl-[acyl-carrier-protein] dehydratase (n-C18:1) | (R)-3-hydroxy-cis-vacc-11-enoyl-[acyl-carrier protein] -> H2O + Trans-3-cis-11-vacceoyl-[acyl-carrier protein] | cytosol | 4.2.1.61 | NP_273237.1 | -
Enoyl-[acyl-carrier-protein] reductase (NADH) (n-C18:1) | H+ + NADH + Trans-3-cis-11-vacceoyl-[acyl-carrier protein] -> NAD+ + Cis-octadec-11-enoyl-[acyl-carrier protein] (n-C18:1) | cytosol | 1.3.1.9 | NP_273385.1 | -
Enoyl-[acyl-carrier-protein] reductase (NADPH) (n-C18:1) | H+ + NADPH + Trans-3-cis-11-vacceoyl-[acyl-carrier protein] -> NADP+ + Cis-octadec-11-enoyl-[acyl-carrier protein] (n-C18:1) | cytosol | 1.3.1.10 | NP_273385.1 | -
Acyl-[acyl-carrier-protein] synthetase  (n-C16:0) | Acyl carrier protein + ATP + Hexadecanoate (n-C16:0) -> AMP + Palmitoyl-ACP (n-C16:0ACP) + Diphosphate | cytosol | 6.2.1.20 | NP_274523.1 | -
Acyl-[acyl-carrier-protein] synthetase  (n-C16:1) | Acyl carrier protein + ATP + Hexadecenoate (n-C16:1) -> AMP + Cis-hexadec-9-enoyl-[acyl-carrier protein] (n-C16:1) + Diphosphate | cytosol | - | NP_274523.1 | -
Acyl-[acyl-carrier-protein] synthetase  (n-C18:1) | Acyl carrier protein + ATP + Octadecenoate (n-C18:1) -> AMP + Cis-octadec-11-enoyl-[acyl-carrier protein] (n-C18:1) + Diphosphate | cytosol | - | NP_274523.1 | -
Acyl-[acyl-carrier-protein] synthetase  (n-C18:0) | Acyl carrier protein + ATP + Octadecanoate (n-C18:0) -> AMP + Octadecanoyl-ACP (n-C18:0ACP) + Diphosphate | cytosol | 6.2.1.20 | NP_274523.1 | -
Acyl-[acyl-carrier-protein] synthetase  (n-C12:0) | Acyl carrier protein + ATP + Dodecanoate (n-C12:0) -> AMP + Dodecanoyl-ACP (n-C12:0ACP) + Diphosphate | cytosol | 6.2.1. | NP_274523.1 | -
Acyl-[acyl-carrier-protein] synthetase  (n-C10:0) | Acyl carrier protein + ATP + Decanoate (n-C10:0) -> AMP + Decanoyl-ACP (n-C10:0ACP) + Diphosphate | cytosol | 6.2.1.20 | NP_274523.1 | -
Acyl-[acyl-carrier-protein] synthetase  (n-C8:0) | Acyl carrier protein + ATP + Octanoate (n-C8:0) -> AMP + Octanoyl-ACP (n-C8:0ACP) + Diphosphate | cytosol | 6.2.1. | NP_274523.1 | -
Enoyl-[acyl-carrier-protein] reductase (NADPH) (n-C16:1) | H+ + NADPH + Trans-3-cis-9-palmitoleoyl-[acyl-carrier protein] -> Cis-hexadec-9-enoyl-[acyl-carrier protein] (n-C16:1) + NADP+ | cytosol | 1.3.1.10 | NP_273385.1 | -
Enoyl-[acyl-carrier-protein] reductase (NADPH) (n-C16:0) | H+ + NADPH + Trans-Hexadec-2-enoyl-[acyl-carrier protein] -> NADP+ + Palmitoyl-ACP (n-C16:0ACP) | cytosol | 1.3.1.10 | NP_273385.1 | -
Enoyl-[acyl-carrier-protein] reductase (NADPH) (n-C14:0) | H+ + NADPH + Trans-Tetradec-2-enoyl-[acyl-carrier protein] -> Myristoyl-ACP (n-C14:0ACP) + NADP+ | cytosol | 2.3.1.86 | NP_273385.1 | -
Enoyl-[acyl-carrier-protein] reductase (NADPH) (n-C12:0) | H+ + NADPH + Trans-Dodec-2-enoyl-[acyl-carrier protein] -> Dodecanoyl-ACP (n-C12:0ACP) + NADP+ | cytosol | 2.3.1.86 | NP_273385.1 | -
Enoyl-[acyl-carrier-protein] reductase (NADPH) (n-C10:0) | H+ + NADPH + Trans-Dec-2-enoyl-[acyl-carrier protein] -> Decanoyl-ACP (n-C10:0ACP) + NADP+ | cytosol | 2.3.1.86 | NP_273385.1 | -
Trans-2-decenoyl-ACP isomerase | Trans-Dec-2-enoyl-[acyl-carrier protein] <-> Cis-dec-3-enoyl-[acyl-carrier protein] (n-C10:1) | cytosol | - | - | -
3-oxoacyl-[acyl-carrier-protein] synthase (n-C12:1) | Cis-dec-3-enoyl-[acyl-carrier protein] (n-C10:1) + H+ + Malonyl-[acyl-carrier protein] -> 3-oxo-cis-dodec-5-enoyl-[acyl-carrier protein] + Acyl carrier protein + CO2 | cytosol | 2.3.1.41 | NP_273276.1 or NP_274707.1 or NP_274910.1 | -
3-oxoacyl-[acyl-carrier-protein] reductase (n-C12:1) | 3-oxo-cis-dodec-5-enoyl-[acyl-carrier protein] + H+ + NADPH -> (R)-3-hydroxy-cis-dodec-5-enoyl-[acyl-carrier protein] + NADP+ | cytosol | 1.1.1.100 | NP_274915.1 | -
3-hydroxyacyl-[acyl-carrier-protein] dehydratase (n-C12:1) | (R)-3-hydroxy-cis-dodec-5-enoyl-[acyl-carrier protein] -> H2O + Trans-3-cis-5-dodecenoyl-[acyl-carrier protein] | cytosol | 4.2.1.61 | NP_273237.1 | -
Enoyl-[acyl-carrier-protein] reductase (NADH) (n-C12:1) | H+ + NADH + Trans-3-cis-5-dodecenoyl-[acyl-carrier protein] -> Cis-dodec-5-enoyl-[acyl-carrier protein] (n-C12:1) + NAD+ | cytosol | 1.3.1.9 | NP_273385.1 | -
3-oxoacyl-[acyl-carrier-protein] synthase (n-C14:1) | Cis-dodec-5-enoyl-[acyl-carrier protein] (n-C12:1) + H+ + Malonyl-[acyl-carrier protein] -> 3-oxo-cis-myristol-7-eoyl-[acyl-carrier protein] + Acyl carrier protein + CO2 | cytosol | 2.3.1.41 | NP_273276.1 or NP_274707.1 or NP_274910.1 | -
3-oxoacyl-[acyl-carrier-protein] reductase (n-C14:1) | 3-oxo-cis-myristol-7-eoyl-[acyl-carrier protein] + H+ + NADPH -> (R)-3-hydroxy-cis-myristol-7-eoyl-[acyl-carrier protein] + NADP+ | cytosol | 1.1.1.100 | NP_274915.1 | -
3-hydroxyacyl-[acyl-carrier-protein] dehydratase (n-C14:1) | (R)-3-hydroxy-cis-myristol-7-eoyl-[acyl-carrier protein] -> H2O + Trans-3-cis-7-myristoleoyl-[acyl-carrier protein] | cytosol | 4.2.1.61 | NP_273237.1 | -
Enoyl-[acyl-carrier-protein] reductase (NADH) (n-C14:1) | H+ + NADH + Trans-3-cis-7-myristoleoyl-[acyl-carrier protein] -> NAD+ + Cis-tetradec-7-enoyl-[acyl-carrier protein] (n-C14:1) | cytosol | 1.3.1.9 | NP_273385.1 | -
Enoyl-[acyl-carrier-protein] reductase (NADPH) (n-C14:1) | H+ + NADPH + Trans-3-cis-7-myristoleoyl-[acyl-carrier protein] -> NADP+ + Cis-tetradec-7-enoyl-[acyl-carrier protein] (n-C14:1) | cytosol | 1.3.1.10 | NP_273385.1 | -
Enoyl-[acyl-carrier-protein] reductase (NADPH) (n-C12:1) | H+ + NADPH + Trans-3-cis-5-dodecenoyl-[acyl-carrier protein] -> Cis-dodec-5-enoyl-[acyl-carrier protein] (n-C12:1) + NADP+ | cytosol | 1.3.1.10 | NP_273385.1 | -
Enoyl-[acyl-carrier-protein] reductase (NADPH) (n-C8:0) | H+ + NADPH + Trans-Oct-2-enoyl-[acyl-carrier protein] -> NADP+ + Octanoyl-ACP (n-C8:0ACP) | cytosol | 2.3.1.86 | NP_273385.1 | -
Enoyl-[acyl-carrier-protein] reductase (NADPH) (n-C6:0) | H+ + NADPH + Trans-Hex-2-enoyl-[acyl-carrier protein] -> Hexanoyl-ACP (n-C6:0ACP) + NADP+ | cytosol | 2.3.1.86 | NP_273385.1 | -
Enoyl-[acyl-carrier-protein] reductase (NADPH) (n-C4:0) | But-2-enoyl-[acyl-carrier protein] + H+ + NADPH -> Butyryl-ACP (n-C4:0ACP) + NADP+ | cytosol | 2.3.1.86 | NP_273385.1 | -
D-alanine-D-alanine ligase (reversible) | 2 D-Alanine + ATP <-> ADP + D-Alanyl-D-alanine + H+ + Phosphate | cytosol | 6.3.2.4 | NP_273472.1 | -
UDP-N-acetylmuramoyl-L-alanyl-D-glutamyl-meso-2,6-diaminopimeloyl-D-alanyl-D-alanine synthetase | D-Alanyl-D-alanine + ATP + UDP-N-acetylmuramoyl-L-alanyl-D-gamma-glutamyl-meso-2,6-diaminopimelate -> ADP + H+ + Phosphate + UDP-N-acetylmuramoyl-L-alanyl-D-glutamyl-meso-2,6-diaminopimeloyl-D-alanyl-D-alanine | cytosol | 6.3.2.10 | NP_273464.1 | -
Phospho-N-acetylmuramoyl-pentapeptide-transferase (meso-2,6-diaminopimelate) | Undecaprenyl phosphate + UDP-N-acetylmuramoyl-L-alanyl-D-glutamyl-meso-2,6-diaminopimeloyl-D-alanyl-D-alanine -> Undecaprenyl-diphospho-N-acetylmuramoyl-L-alanyl-D-glutamyl-meso-2,6-diaminopimeloyl-D-alanyl-D-alanine + UMP | cytosol | 2.7.8.13 | NP_273466.1 | -
UDP-N-acetylglucosamine-N-acetylmuramyl-(pentapeptide)pyrophosphoryl-undecaprenol N-acetylglucosamine transferase | UDP-N-acetyl-D-glucosamine + Undecaprenyl-diphospho-N-acetylmuramoyl-L-alanyl-D-glutamyl-meso-2,6-diaminopimeloyl-D-alanyl-D-alanine -> H+ + Undecaprenyl-diphospho-N-acetylmuramoyl-(N-acetylglucosamine)-L-ala-D-glu-meso-2,6-diaminopimeloyl-D-ala-D-ala + UDP | cytosol | 2.4.1.227 | NP_273470.1 | -
Fatty-acid-CoA ligase (decanoate transport via vectoral Co-A coupling) | ATP [cytosol] + CoA [cytosol] + Decanoate (n-C10:0) [periplasm] + H+ [periplasm] -> AMP [cytosol] + Decanoyl-CoA (n-C10:0CoA) [cytosol] + H+ [cytosol] + Diphosphate [cytosol] | several | - | NP_274562.1 | -
Fatty-acid-CoA thioesterase (decanoate) | Decanoyl-CoA (n-C10:0CoA) + H2O -> CoA + Decanoate (n-C10:0) + H+ | cytosol | 3.1.2.2 | - | -
Fatty-acid-CoA ligase (dodecanoate transport via vectoral Co-A coupling) | ATP [cytosol] + CoA [cytosol] + Dodecanoate (n-C12:0) [periplasm] + H+ [periplasm] -> AMP [cytosol] + Dodecanoyl-CoA (n-C12:0CoA) [cytosol] + H+ [cytosol] + Diphosphate [cytosol] | several | - | NP_274562.1 | -
Fatty-acid-CoA thioesterase (dodecanoate) | Dodecanoyl-CoA (n-C12:0CoA) + H2O -> CoA + Dodecanoate (n-C12:0) + H+ | cytosol | 3.1.2.2 | - | -
Fatty-acid-CoA ligase (tetradecanoate transport via vectoral Co-A coupling) | ATP [cytosol] + CoA [cytosol] + H+ [periplasm] + Tetradecanoate (n-C14:0) [periplasm] -> AMP [cytosol] + H+ [cytosol] + Diphosphate [cytosol] + Tetradecanoyl-CoA (n-C14:0CoA) [cytosol] | several | - | NP_274562.1 | -
Fatty-acid-CoA thioesterase (tetradecanoate) | H2O + Tetradecanoyl-CoA (n-C14:0CoA) -> CoA + H+ + Tetradecanoate (n-C14:0) | cytosol | 3.1.2.2 | NP_274490.1 | -
Fatty-acid-CoA ligase (tetradecenoate transport via vectoral Co-A coupling) | ATP [cytosol] + CoA [cytosol] + H+ [periplasm] + Tetradecenoate (n-C14:1) [periplasm] -> AMP [cytosol] + H+ [cytosol] + Diphosphate [cytosol] + Tetradecenoyl-CoA (n-C14:1CoA) [cytosol] | several | - | NP_274562.1 | -
Fatty-acid-CoA ligase (hexadecanoate transport via vectoral Co-A coupling) | ATP [cytosol] + CoA [cytosol] + H+ [periplasm] + Hexadecanoate (n-C16:0) [periplasm] -> AMP [cytosol] + H+ [cytosol] + Palmitoyl-CoA (n-C16:0CoA) [cytosol] + Diphosphate [cytosol] | several | - | NP_274562.1 | -
Fatty-acid-CoA thioesterase (hexadecanoate) | H2O + Palmitoyl-CoA (n-C16:0CoA) -> CoA + H+ + Hexadecanoate (n-C16:0) | cytosol | 3.1.2.22 | NP_274490.1 | -
Fatty-acid-CoA ligase (hexadecenoate transport via vectoral Co-A coupling) | ATP [cytosol] + CoA [cytosol] + H+ [periplasm] + Hexadecenoate (n-C16:1) [periplasm] -> AMP [cytosol] + H+ [cytosol] + Hexadecenoyl-CoA (n-C16:1CoA) [cytosol] + Diphosphate [cytosol] | several | - | NP_274562.1 | -
Fatty-acid-CoA thioesterase (hexadecenoate) | H2O + Hexadecenoyl-CoA (n-C16:1CoA) -> CoA + H+ + Hexadecenoate (n-C16:1) | cytosol | - | NP_274490.1 | -
Fatty-acid-CoA ligase (octadecanoate transport via vectoral Co-A coupling) | ATP [cytosol] + CoA [cytosol] + H+ [periplasm] + Octadecanoate (n-C18:0) [periplasm] -> AMP [cytosol] + H+ [cytosol] + Diphosphate [cytosol] + Stearoyl-CoA (n-C18:0CoA) [cytosol] | several | - | NP_274562.1 | -
Fatty-acid-CoA thioesterase (octadecanoate) | H2O + Stearoyl-CoA (n-C18:0CoA) -> CoA + H+ + Octadecanoate (n-C18:0) | cytosol | 3.1.2.2 | - | -
Fatty-acid-CoA ligase (octadecenoate transport via vectoral Co-A coupling) | ATP [cytosol] + CoA [cytosol] + H+ [periplasm] + Octadecenoate (n-C18:1) [periplasm] -> AMP [cytosol] + H+ [cytosol] + Octadecenoyl-CoA (n-C18:1CoA) [cytosol] + Diphosphate [cytosol] | several | - | NP_274562.1 | -
Fatty-acid-CoA ligase (hexanoate transport via vectoral Co-A coupling) | ATP [cytosol] + CoA [cytosol] + H+ [periplasm] + Hexanoate (n-C6:0) [periplasm] -> AMP [cytosol] + H+ [cytosol] + Hexanoyl-CoA (n-C6:0CoA) [cytosol] + Diphosphate [cytosol] | several | - | NP_274562.1 | -
Fatty-acid-CoA thioesterase (hexanoate) | H2O + Hexanoyl-CoA (n-C6:0CoA) -> CoA + H+ + Hexanoate (n-C6:0) | cytosol | - | - | -
Fatty-acid-CoA ligase (octanoate transport via vectoral Co-A coupling) | ATP [cytosol] + CoA [cytosol] + H+ [periplasm] + Octanoate (n-C8:0) [periplasm] -> AMP [cytosol] + H+ [cytosol] + Octanoyl-CoA (n-C8:0CoA) [cytosol] + Diphosphate [cytosol] | several | - | NP_274562.1 | -
Fatty-acid-CoA thioesterase (octanoate) | H2O + Octanoyl-CoA (n-C8:0CoA) -> CoA + H+ + Octanoate (n-C8:0) | cytosol | - | - | -
Glucosamine-1-phosphate N-acetyltransferase | Acetyl-CoA + D-Glucosamine 1-phosphate -> N-Acetyl-D-glucosamine 1-phosphate + CoA + H+ | cytosol | 2.3.1.157 | NP_273104.1 | -
UDP-N-acetylglucosamine diphosphorylase | N-Acetyl-D-glucosamine 1-phosphate + H+ + UTP -> Diphosphate + UDP-N-acetyl-D-glucosamine | cytosol | 2.7.7.23 | NP_273104.1 | -
UDP-N-acetylglucosamine 1-carboxyvinyltransferase | Phosphoenolpyruvate + UDP-N-acetyl-D-glucosamine -> Phosphate + UDP-N-acetyl-3-O-(1-carboxyvinyl)-D-glucosamine | cytosol | 2.5.1.7 | NP_273077.1 | -
UDP-N-acetylenolpyruvoylglucosamine reductase | H+ + NADPH + UDP-N-acetyl-3-O-(1-carboxyvinyl)-D-glucosamine -> NADP+ + UDP-N-acetylmuramate | cytosol | 1.3.1.98 | NP_273853.1 | -
UDP-N-acetylmuramoyl-L-alanine synthetase | L-Alanine + ATP + UDP-N-acetylmuramate -> ADP + H+ + Phosphate + UDP-N-acetylmuramoyl-L-alanine | cytosol | 6.3.2.8 | NP_273471.2 | -
UDP-N-acetylmuramoyl-L-alanyl-D-glutamate synthetase | ATP + D-Glutamate + UDP-N-acetylmuramoyl-L-alanine -> ADP + H+ + Phosphate + UDP-N-acetylmuramoyl-L-alanyl-D-glutamate | cytosol | 6.3.2.9 | NP_273468.1 | -
UDP-N-acetylmuramoyl-L-alanyl-D-glutamyl-meso-2,6-diaminopimelate synthetase | Meso-2,6-Diaminoheptanedioate + ATP + UDP-N-acetylmuramoyl-L-alanyl-D-glutamate -> ADP + H+ + Phosphate + UDP-N-acetylmuramoyl-L-alanyl-D-gamma-glutamyl-meso-2,6-diaminopimelate | cytosol | 6.3.2.13 | NP_273463.1 | -
Alpha-D-glucose cytidylyltransferase | CTP + D-Glucose 1-phosphate + H+ <-> Diphosphate + CDP-glucose | cytosol | 2.7.7.33 | - | -
CDP glucose 4 6 dehydratase | CDP-glucose -> H2O + CDP-4-dehydro-6-deoxy-D-glucose | cytosol | 4.2.1.45 | - | -
CDP 4 dehydro 6 deoxyglucose reductase | H+ + NADH + CDP-4-dehydro-6-deoxy-D-glucose -> H2O + NAD+ + CDP-4-dehydro-3-6-dideoxy-D-glucose | cytosol | - | - | -
CDP abequose synthase | H+ + NADH + CDP-4-dehydro-3-6-dideoxy-D-glucose -> NAD+ + CDP-abequose | cytosol | - | - | -
Abequosyl transferase | CDP-abequose + Undecaprenyl diphosphate galactose-rhamnose-mannose -> CDP + H+ + Undecaprenyl diphosphate galactose-rhamnose-mannose-abequose | cytosol | - | - | -
O-antigen Acetyl-Transferase | Acetyl-CoA + Undecaprenyl diphosphate galactose-rhamnose-mannose-abequose -> CoA + Undecaprenyl diphosphate galactose-rhamnose-mannose-abequose-acetyl | cytosol | - | - | -
Glucose-1-phosphate thymidylyltransferase | DTTP + D-Glucose 1-phosphate + H+ -> DTDPglucose + Diphosphate | cytosol | 2.7.7.24 | NP_273126.1 or NP_273143.1 | -
DTDPglucose 4,6-dehydratase | DTDPglucose -> DTDP-4-dehydro-6-deoxy-D-glucose + H2O | cytosol | 4.2.1.46 | NP_273127.1 or NP_273142.1 | -
DTDP-4-dehydrorhamnose 3,5-epimerase | DTDP-4-dehydro-6-deoxy-D-glucose -> DTDP-4-dehydro-6-deoxy-L-mannose | cytosol | 5.1.3.13 | NP_273144.1 or YP_008920703.1 | -
DTDP-4-dehydrorhamnose reductase | DTDP-4-dehydro-6-deoxy-L-mannose + H+ + NADPH -> DTDP-L-rhamnose + NADP+ | cytosol | 1.1.1.133 | NP_273798.1 | -
Rhamnosyl transferase | DTDP-L-rhamnose + Undecaprenyl diphosphate galactose -> DTDP + H+ + Undecaprenyl diphosphate galactose-rhamnose | cytosol | - | - | -
Mannosyl transferase | GDP-D-mannose + Undecaprenyl diphosphate galactose-rhamnose -> GDP + H+ + Undecaprenyl diphosphate galactose-rhamnose-mannose | cytosol | - | - | -
UTP-glucose-1-phosphate uridylyltransferase (irreversible) | D-Glucose 1-phosphate + H+ + UTP -> Diphosphate + UDPglucose | cytosol | 2.7.7.9 | NP_273681.1 | -
UDPglucose 6-dehydrogenase | H2O + 2 NAD+ + UDPglucose -> 3 H+ + 2 NADH + UDP-D-glucuronate | cytosol | 1.1.1.22 | - | -
Glutamine-fructose-6-phosphate transaminase | D-Fructose 6-phosphate + L-Glutamine -> D-Glucosamine 6-phosphate + L-Glutamate | cytosol | 2.6.1.16 | NP_273097.1 | -
Phosphoglucosamine mutase | D-Glucosamine 1-phosphate <-> D-Glucosamine 6-phosphate | cytosol | 5.4.2.10 | NP_274694.1 | -
Glutamate racemase | D-Glutamate <-> L-Glutamate | cytosol | 5.1.1.3 | NP_273505.1 | -
Myo-inositol 1-phosphatase | H2O + 1D-myo-Inositol 1-phosphate -> Myo-Inositol + Phosphate | cytosol | 3.1.3.25 | NP_274365.1 or NP_274918.1 | -
Undecaprenyl-diphosphatase | H2O + Undecaprenyl diphosphate -> H+ + Phosphate + Undecaprenyl phosphate | cytosol | - | NP_273457.1 | -
Undecaprenol-phosphate galactosephosphotransferase | 2 H+ + Undecaprenyl phosphate + UDPgalactose -> UMP + Undecaprenyl diphosphate galactose | cytosol | - | - | -
Undecaprenyl phosphate 4-amino-4-deoxy L-arabinose synthase | Undecaprenyl phosphate + Uridine 5''-diphospho-{beta}-4-deoxy-4-amino-L-arabinose -> Undecaprenyl phosphate-4-amino-4-deoxy-L-arabinose + UDP | cytosol | - | - | -

Genes: NP_273237.1, NP_274915.1, NP_273276.1, NP_274707.1, NP_274910.1, NP_274523.1, NP_273472.1, NP_273385.1, NP_274490.1, NP_274562.1, NP_273104.1, NP_273126.1, NP_273143.1, NP_273681.1, NP_273097.1, NP_273505.1, NP_274365.1, NP_274918.1, NP_273466.1, NP_274694.1, NP_273144.1, YP_008920703.1, NP_273798.1, NP_273127.1, NP_273142.1, NP_273463.1, NP_273077.1, NP_273470.1, NP_273468.1, NP_273471.2, NP_273853.1, NP_273457.1, NP_273464.1